Methionine Metabolism in an organism or community that the file does not name
Subsystem of ModelinRefCondition_mlthf_c (bgoli/cbmpy-dev), a genome-scale metabolic model of an organism or community that the file does not name. It holds 5 reactions.
The model file names no subsystems; reactions are grouped by the subsystem or pathway that their identifiers have in BiGG, VMH, KEGG or MetaCyc, so a group may be only a fragment of its pathway.

1. homoserine O-trans-acetylase, EC 2.3.1.31
   Acetyl-CoA + L-Homoserine -> Coenzyme A + O Acetyl L homoserine  (cytosol)

2. adenosylhomocysteinase, EC 3.3.1.1
   H2O + S-Adenosyl-L-homocysteine -> Adenosine + L-Homocysteine  (cytosol)

3. methionine synthase irreversible, EC 2.1.1.13
   L-Homocysteine + 5-Methyltetrahydrofolate -> H+ + 5,6,7,8-Tetrahydrofolate + L-Methionine  (cytosol)

4. methionine adenosyltransferase, EC 2.5.1.6
   ATP + H2O + L-Methionine -> Diphosphate + Phosphate + S-Adenosyl-L-methionine  (cytosol)

5. cystathionine b-lyase, EC 4.4.1.8
   H2O + L-Cystathionine -> Pyruvate + L-Homocysteine + Ammonium  (cytosol)